One subsystem of 382_genome (pavan-kumar-s/community_modelling), a genome-scale metabolic model of an organism or community that the file does not name: 113 reactions and 11 genes.

- CoA + 3-Oxoadipyl-CoA -> Acetyl-CoA + Succinyl-CoA in the cytosol. Succinyl-CoA:acetyl-CoA C-acyltransferase (EC 2.3.1.16), encoded by NODE_1_1004369_1003062 or NODE_1_2610242_2609082 or NODE_1_875269_876444 or NODE_1_1499623_1498448.
- 2 Acetyl-CoA <-> CoA + Acetoacetyl-CoA in the cytosol. Acetyl-CoA:acetyl-CoA C-acetyltransferase (EC 2.3.1.16, 2.3.1.9), encoded by NODE_1_2610242_2609082 or NODE_1_1004369_1003062 or NODE_1_875269_876447 or NODE_1_1499623_1498448.
- NAD + (S)-3-Hydroxybutyryl-CoA <-> H+ + NADH + Acetoacetyl-CoA in the cytosol. (S)-3-Hydroxybutanoyl-CoA:NAD+ oxidoreductase (EC 1.1.1.35), encoded by NODE_1_2612441_2610255 or NODE_1_1003059_1000918.
- Acetyl-CoA + Propionyl-CoA <-> CoA + 2-Methylacetoacetyl-CoA in the cytosol. acetyl-CoA:propanoyl-CoA 2-C-acetyltransferase (EC 2.3.1.16), encoded by NODE_1_1004369_1003062 or NODE_1_2610242_2609082 or NODE_1_875269_876444 or NODE_1_1499623_1498448.
- Acetyl-CoA + Butyryl-CoA <-> CoA + 3-Oxohexanoyl-CoA in the cytosol. butanoyl-CoA:acetyl-CoA C-butanoyltransferase (EC 2.3.1.16, 2.3.1.9), encoded by NODE_1_2610242_2609082 or NODE_1_1004369_1003062 or NODE_1_875269_876444 or NODE_1_1499623_1498448.
- NAD + (S)-Hydroxyhexanoyl-CoA <-> H+ + NADH + 3-Oxohexanoyl-CoA in the cytosol. (S)-Hydroxyhexanoyl-CoA:NAD+ oxidoreductase (EC 1.1.1.35), encoded by NODE_1_2612441_2610255 or NODE_1_1003059_1000918.
- Acetyl-CoA + Octanoyl-CoA <-> CoA + 3-Oxodecanoyl-CoA in the cytosol. Octanoyl-CoA:acetyl-CoA C-acyltransferase (EC 2.3.1.16), encoded by NODE_1_1004369_1003062 or NODE_1_2610242_2609082 or NODE_1_875269_876444 or NODE_1_1499623_1498448.
- NAD + (S)-Hydroxydecanoyl-CoA <-> H+ + NADH + 3-Oxodecanoyl-CoA in the cytosol. (S)-Hydroxydecanoyl-CoA:NAD+ oxidoreductase (EC 1.1.1.35), encoded by NODE_1_2612441_2610255 or NODE_1_1003059_1000918.
- Acetyl-CoA + Myristoyl-CoA <-> CoA + 3-Oxopalmitoyl-CoA in the cytosol. myristoyl-CoA:acetylCoA C-myristoyltransferase (EC 2.3.1.16), encoded by NODE_1_1004369_1003062 or NODE_1_2610242_2609082 or NODE_1_875269_876444 or NODE_1_1499623_1498448.
- NAD + (S)-3-Hydroxyhexadecanoyl-CoA <-> H+ + NADH + 3-Oxopalmitoyl-CoA in the cytosol. (S)-3-Hydroxyhexadecanoyl-CoA:NAD+ oxidoreductase (EC 1.1.1.35), encoded by NODE_1_2612441_2610255 or NODE_1_1003059_1000918.
- Acetyl-CoA + Decanoyl-CoA <-> CoA + 3-Oxododecanoyl-CoA in the cytosol. Decanoyl-CoA:acetyl-CoA C-acyltransferase (EC 2.3.1.16), encoded by NODE_1_1004369_1003062 or NODE_1_2610242_2609082 or NODE_1_875269_876444 or NODE_1_1499623_1498448.
- NAD + (S)-3-Hydroxydodecanoyl-CoA <-> H+ + NADH + 3-Oxododecanoyl-CoA in the cytosol. (S)-3-Hydroxydodecanoyl-CoA:NAD+ oxidoreductase (EC 1.1.1.35), encoded by NODE_1_2612441_2610255 or NODE_1_1003059_1000918.
- Acetyl-CoA + Hexanoyl-CoA <-> CoA + 3-Oxooctanoyl-CoA in the cytosol. Hexanoyl-CoA:acetyl-CoA C-acyltransferase (EC 2.3.1.16), encoded by NODE_1_1004369_1003062 or NODE_1_2610242_2609082 or NODE_1_875269_876444 or NODE_1_1499623_1498448.
- NAD + (S)-Hydroxyoctanoyl-CoA <-> H+ + NADH + 3-Oxooctanoyl-CoA in the cytosol. (S)-Hydroxyoctanoyl-CoA:NAD+ oxidoreductase (EC 1.1.1.35), encoded by NODE_1_2612441_2610255 or NODE_1_1003059_1000918.
- CoA + Benzoyl acetyl-CoA <-> H+ + Acetyl-CoA + Benzoyl-CoA in the cytosol. rxn03796 (EC 2.3.1.16), encoded by NODE_1_1004369_1003062 or NODE_1_2610242_2609082 or NODE_1_875269_876444 or NODE_1_1499623_1498448.
- Acetyl-CoA + Acyl-CoA <-> CoA + 3-Oxoacyl-CoA in the cytosol. Acyl-CoA:acetyl-CoA C-acyltransferase (EC 2.3.1.16), encoded by NODE_1_1004369_1003062 or NODE_1_2610242_2609082 or NODE_1_875269_876444 or NODE_1_1499623_1498448.
- NAD + (S)-3-Hydroxyacyl-CoA <-> H+ + NADH + 3-Oxoacyl-CoA in the cytosol. (3S)-3-Hydroxyacyl-CoA:NAD+ oxidoreductase (EC 1.1.1.35), encoded by NODE_1_2612441_2610255 or NODE_1_1003059_1000918.
- Acetyl-CoA + Lauroyl-CoA <-> CoA + 3-Oxotetradecanoyl-CoA in the cytosol. Lauroyl-CoA:acetyl-CoA C-acyltransferase (EC 2.3.1.16), encoded by NODE_1_1004369_1003062 or NODE_1_2610242_2609082 or NODE_1_875269_876444 or NODE_1_1499623_1498448.
- H+ + NADH + 3-Oxotetradecanoyl-CoA -> NAD + (S)-3-Hydroxytetradecanoyl-CoA in the cytosol. (S)-3-Hydroxytetradecanoyl-CoA:NAD+ oxidoreductase (EC 1.1.1.35), encoded by NODE_1_2612441_2610255 or NODE_1_1003059_1000918.
- (S)-3-Hydroxytetradecanoyl-CoA <-> H2O + (2E)-Tetradecenoyl-CoA in the cytosol. (S)-3-Hydroxytetradecanoyl-CoA hydro-lyase (EC 4.2.1.17), encoded by NODE_1_2612441_2610255 or NODE_1_1003059_1000918.
- H+ + FAD + Myristoyl-CoA <-> FADH2 + (2E)-Tetradecenoyl-CoA in the cytosol. Tetradecanoyl-CoA:(acceptor) 2,3-oxidoreductase (EC 1.3.8.8), encoded by NODE_1_3565750_3563309.
- Acetyl-CoA + OPC6-CoA <-> CoA + 3-Oxo-OPC8-CoA in the cytosol. rxn07681 (EC 2.3.1.16), encoded by NODE_1_1004369_1003062 or NODE_1_2610242_2609082 or NODE_1_875269_876444 or NODE_1_1499623_1498448.
- NAD + 3-Hydroxy-OPC8-CoA <-> H+ + NADH + 3-Oxo-OPC8-CoA in the cytosol. rxn07680 (EC 1.1.1.35), encoded by NODE_1_2612441_2610255 or NODE_1_1003059_1000918.
- Acetyl-CoA + OPC4-CoA <-> CoA + 3-Oxo-OPC6-CoA in the cytosol. rxn07685 (EC 2.3.1.16), encoded by NODE_1_1004369_1003062 or NODE_1_2610242_2609082 or NODE_1_875269_876444 or NODE_1_1499623_1498448.
- NAD + 3-Hydroxy-OPC6-CoA <-> H+ + NADH + 3-Oxo-OPC6-CoA in the cytosol. rxn07684 (EC 1.1.1.35), encoded by NODE_1_2612441_2610255 or NODE_1_1003059_1000918.
- Acetyl-CoA + (+)-7-Isojasmonic acid CoA <-> CoA + 3-Oxo-OPC4-CoA in the cytosol. rxn07689 (EC 2.3.1.16), encoded by NODE_1_1004369_1003062 or NODE_1_2610242_2609082 or NODE_1_875269_876444 or NODE_1_1499623_1498448.
- NAD + 3-Hydroxy-OPC4-CoA <-> H+ + NADH + 3-Oxo-OPC4-CoA in the cytosol. rxn07688 (EC 1.1.1.35), encoded by NODE_1_2612441_2610255 or NODE_1_1003059_1000918.
- Acetyl-CoA + (4Z,7Z,10Z,13Z,16Z,19Z)-Docosahexaenoyl-CoA <-> CoA + (6Z,9Z,12Z,15Z,18Z,21Z)-3-Oxotetracosahexa-6,9,12,15,18,21-enoyl-CoA in the cytosol. rxn07727 (EC 2.3.1.16), encoded by NODE_1_1004369_1003062 or NODE_1_2610242_2609082 or NODE_1_875269_876444 or NODE_1_1499623_1498448.
- NAD + (6Z,9Z,12Z,15Z,18Z,21Z)-3-Hydroxytetracosahexa-6,9,12,15,18,21- enoyl-CoA <-> H+ + NADH + (6Z,9Z,12Z,15Z,18Z,21Z)-3-Oxotetracosahexa-6,9,12,15,18,21-enoyl-CoA in the cytosol. rxn07726 (EC 1.1.1.35, 1.1.1.211), encoded by NODE_1_2612441_2610255 or NODE_1_1003059_1000918.
- Acetyl-CoA + (4Z,7Z,10Z,13Z,16Z)-Docosapentaenoyl-CoA <-> CoA + (6Z,9Z,12Z,15Z,18Z)-3-Oxotetracosapenta-6,9,12,15,18-enoyl-CoA in the cytosol. rxn07743 (EC 2.3.1.16), encoded by NODE_1_1004369_1003062 or NODE_1_2610242_2609082 or NODE_1_875269_876444 or NODE_1_1499623_1498448.
- NAD + (6Z,9Z,12Z,15Z,18Z)-3-Hydroxytetracosapenta-6,9,12,15,18-enoyl-CoA <-> H+ + NADH + (6Z,9Z,12Z,15Z,18Z)-3-Oxotetracosapenta-6,9,12,15,18-enoyl-CoA in the cytosol. rxn07742 (EC 1.1.1.35, 1.1.1.211), encoded by NODE_1_2612441_2610255 or NODE_1_1003059_1000918.
- CoA + 7-Methyl-3-oxo-6-octenoyl-CoA <-> Acetyl-CoA + 5-Methylhex-4-enoyl-CoA in the cytosol. 7-methyl-3-oxo-6-octenoyl-CoA:acetyl-CoA C-acyltransferase (EC 2.3.1.16), encoded by NODE_1_1004369_1003062 or NODE_1_2610242_2609082 or NODE_1_875269_876444 or NODE_1_1499623_1498448.
- CoA + 5-Methyl-3-oxo-4-hexenoyl-CoA <-> H+ + Acetyl-CoA + Dimethylacryloyl-CoA in the cytosol. 3-methylcrotonyl-CoA:acetyl-CoA C-acyltransferase (EC 2.3.1.16), encoded by NODE_1_1004369_1003062 or NODE_1_2610242_2609082 or NODE_1_875269_876444 or NODE_1_1499623_1498448.
- 3-Hydroxyisovaleryl-CoA <-> H2O + H+ + Dimethylacryloyl-CoA in the cytosol. 3-Hydroxyisopentyl-CoA hydro-lyase (EC 4.2.1.17), encoded by NODE_1_2612441_2610255 or NODE_1_1003059_1000918.
- ATP + CoA + Butyrate -> PPi + H+ + AMP + Butyryl-CoA in the cytosol. Butanoate:CoA ligase (AMP-forming) (EC 6.2.1.3), encoded by NODE_1_369356_367674.
- ATP + CoA + Palmitate -> PPi + H+ + AMP + Palmitoyl-CoA in the cytosol. Palmitate:CoA ligase (AMP-forming) (EC 6.2.1.3), encoded by NODE_1_369356_367674.
- H+ + FAD + Palmitoyl-CoA -> FADH2 + (2E)-Hexadecenoyl-CoA in the cytosol. Palmitoyl-CoA:oxygen 2-oxidoreductase (EC 1.3.8.8), encoded by NODE_1_3565750_3563309.
- (S)-3-Hydroxyhexadecanoyl-CoA <-> H2O + (2E)-Hexadecenoyl-CoA in the cytosol. (S)-3-Hydroxyhexadecanoyl-CoA hydro-lyase (EC 4.2.1.17), encoded by NODE_1_2612441_2610255 or NODE_1_1003059_1000918.
- O2 + 2 Isobutyryl-CoA -> 2 H2O + 2 Methacrylyl-CoA in the cytosol. 2-Methylpropanoyl-CoA:oxygen 2,3-oxidoreductase (EC 1.3.8.1), no gene assigned.
- H2O + Methacrylyl-CoA <-> (S)-3-Hydroxyisobutyryl-CoA in the cytosol. (S)-3-Hydroxyisobutyryl-CoA hydro-lyase (EC 4.2.1.17), encoded by NODE_1_2612441_2610255 or NODE_1_1003059_1000918.
- H2O + H+ + Methacrylyl-CoA <-> 3-Hydroxyisobutyryl-CoA in the cytosol. Enoyl-CoA hydratase (EC 4.2.1.17), encoded by NODE_1_2612441_2610255 or NODE_1_1003059_1000918.
- (S)-3-Hydroxybutyryl-CoA <-> H2O + Crotonyl-CoA in the cytosol. (S)-3-Hydroxybutanoyl-CoA hydro-lyase (EC 4.2.1.55), encoded by NODE_1_3087445_3086606 or NODE_1_3086593_3085820.
- Crotonyl-CoA + FADH2 -> H+ + FAD + Butyryl-CoA in the cytosol. Butanoyl-CoA:oxygen 2-oxidoreductase (EC 1.3.8.1), no gene assigned.
- (R)-3-Hydroxybutanoyl-CoA <-> H2O + Crotonyl-CoA in the cytosol. (3R)-3-Hydroxybutanoyl-CoA hydro-lyase (EC 4.2.1.55), encoded by NODE_1_3087445_3086606 or NODE_1_3086593_3085820.
- H2O + H+ + Crotonyl-CoA <-> 3-Hydroxybutanoyl-CoA in the cytosol. rxn03874 (EC 4.2.1.55), encoded by NODE_1_3087445_3086606 or NODE_1_3086593_3085820.
- 3-Hydroxypropanoyl-CoA <-> H2O + Acrylyl-CoA in the cytosol. 3-Hydroxypropionyl-CoA hydro-lyase (EC 4.2.1.17), encoded by NODE_1_2612441_2610255 or NODE_1_1003059_1000918.
- O2 + 2 2-Methylbutyryl-CoA -> 2 H2O + 2 Tiglyl-CoA in the cytosol. (S)-2-methylbutanoyl-CoA:oxygen 2,3-oxidoreductase (EC 1.3.8.1), no gene assigned.
- 2-methyl-3-hydroxy-butyryl-CoA <-> H2O + Tiglyl-CoA in the cytosol. (2S,3S)-3-Hydroxy-2-methylbutanoyl-CoA hydro-liase (EC 4.2.1.17), encoded by NODE_1_2612441_2610255 or NODE_1_1003059_1000918.
- H2O + H+ + Tiglyl-CoA <-> 3-Hydroxy-2-methyl-butyryl-CoA in the cytosol. Enoyl-CoA-hydratase-1 (EC 4.2.1.17), encoded by NODE_1_2612441_2610255 or NODE_1_1003059_1000918.
- (3Z)-Dodecenoyl-CoA <-> H+ + (2E)-Dodecenoyl-CoA in the cytosol. 3-cis-Dodecenoyl-CoA delta3-cis-delta2-trans-isomerase (EC 5.3.3.8), encoded by NODE_1_2612441_2610255 or NODE_1_1003059_1000918.
- H+ + FAD + Lauroyl-CoA <-> FADH2 + (2E)-Dodecenoyl-CoA in the cytosol. Lauroyl-CoA:(acceptor) 2,3-oxidoreductase (EC 1.3.8.8), encoded by NODE_1_3565750_3563309.
- (S)-3-Hydroxydodecanoyl-CoA <-> H2O + (2E)-Dodecenoyl-CoA in the cytosol. (S)-3-Hydroxydodecanoyl-CoA hydro-lyase (EC 4.2.1.17), encoded by NODE_1_2612441_2610255 or NODE_1_1003059_1000918.
- (S)-Hydroxydecanoyl-CoA <-> H2O + (2E)-Decenoyl-CoA in the cytosol. (S)-Hydroxydecanoyl-CoA hydro-lyase (EC 4.2.1.17), encoded by NODE_1_2612441_2610255 or NODE_1_1003059_1000918.
- H+ + FAD + Decanoyl-CoA <-> FADH2 + (2E)-Decenoyl-CoA in the cytosol. Decanoyl-CoA:(acceptor) 2,3-oxidoreductase (EC 1.3.8.8), encoded by NODE_1_3565750_3563309.
- (S)-Hydroxyoctanoyl-CoA <-> H2O + (2E)-Octenoyl-CoA in the cytosol. (S)-Hydroxyoctanoyl-CoA hydro-lyase (EC 4.2.1.17), encoded by NODE_1_2612441_2610255 or NODE_1_1003059_1000918.
- H+ + FAD + Octanoyl-CoA <-> FADH2 + (2E)-Octenoyl-CoA in the cytosol. Octanoyl-CoA:oxygen 2-oxidoreductase (EC 1.3.8.8), encoded by NODE_1_3565750_3563309.
- (S)-Hydroxyhexanoyl-CoA <-> H2O + (2E)-Hexenoyl-CoA in the cytosol. (S)-Hydroxyhexanoyl-CoA hydro-lyase (EC 4.2.1.17), encoded by NODE_1_2612441_2610255 or NODE_1_1003059_1000918.
- H+ + FAD + Hexanoyl-CoA <-> FADH2 + (2E)-Hexenoyl-CoA in the cytosol. Hexanoyl-CoA:(acceptor) 2,3-oxidoreductase (EC 1.3.8.8), encoded by NODE_1_3565750_3563309.
- cis,cis-3,6-Dodecadienoyl-CoA <-> trans,cis-Lauro-2,6-dienoyl-CoA in the cytosol. cis,cis-3,6-Dodecadienoyl-CoA delta3-cis-delta2-trans-isomerase (EC 5.3.3.8), encoded by NODE_1_2612441_2610255 or NODE_1_1003059_1000918.
- NAD + 3alpha,7alpha,24-Trihydroxy-5beta-cholestanoyl-CoA <-> H+ + NADH + 3alpha,7alpha-Dihydroxy-5beta-24-oxocholestanoyl-CoA in the cytosol. 3alpha,7alpha,24-trihydroxy-5beta-cholestanoyl-CoA:NAD+ oxidoreductase (EC 1.1.1.35), encoded by NODE_1_2612441_2610255 or NODE_1_1003059_1000918.
- CoA + 3alpha,7alpha-Dihydroxy-5beta-24-oxocholestanoyl-CoA -> Propionyl-CoA + Chenodeoxyglycocholoyl-CoA in the cytosol. acetyl-CoA C-acyltransferase, putative / 3-ketoacyl-CoA thiolase, putative (EC 2.3.1.16), encoded by NODE_1_1004369_1003062 or NODE_1_2610242_2609082 or NODE_1_875269_876444 or NODE_1_1499623_1498448.
- NAD + 3alpha,7alpha,12alpha,24-Tetrahydroxy-5beta-cholestanoyl-CoA <-> H+ + NADH + 3alpha,7alpha,12alpha-Trihydroxy-5beta-24-oxocholestanoyl-CoA in the cytosol. 3alpha,7alpha,12alpha,24-tetrahydroxy-5beta-cholestanoyl-CoA:NAD+ oxidoreductase (EC 1.1.1.35), encoded by NODE_1_2612441_2610255 or NODE_1_1003059_1000918.
- NAD + (24R,25R)-3alpha,7alpha,12alpha,24-Tetrahydroxy-5beta-cholestan-26- oyl-CoA <-> H+ + NADH + 3alpha,7alpha,12alpha-Trihydroxy-5beta-24-oxocholestanoyl-CoA in the cytosol. 3alpha,7alpha,12alpha,24-tetrahydroxy-5beta-cholestanoyl-CoA:NAD+ oxidoreductase (EC 1.1.1.35), encoded by NODE_1_2612441_2610255 or NODE_1_1003059_1000918.
- NAD + (Hydroxymethylphenyl)succinyl-CoA <-> H+ + NADH + Benzoylsuccinyl-CoA in the cytosol. (3S)-3-Hydroxyacyl-CoA:NAD+ oxidoreductase (EC 1.1.1.35), encoded by NODE_1_2612441_2610255 or NODE_1_1003059_1000918.
- H2O + cis-2-Methyl-5-isopropylhexa-2,5-dienoyl-CoA <-> 3-Hydroxy-2,6-dimethyl-5-methylene-heptanoyl-CoA in the cytosol. cis-2-Methyl-5-isopropylhexa-2,5-dienoyl-CoA hydro-lyase (EC 4.2.1.17), encoded by NODE_1_2612441_2610255 or NODE_1_1003059_1000918.
- H2O + trans-2-Methyl-5-isopropylhexa-2,5-dienoyl-CoA <-> 3-Hydroxy-2,6-dimethyl-5-methylene-heptanoyl-CoA in the cytosol. trans-2-Methyl-5-isopropylhexa-2,5-dienoyl-CoA hydro-lyase (EC 4.2.1.17), encoded by NODE_1_2612441_2610255 or NODE_1_1003059_1000918.
- H+ + NADH + 3-Oxoadipyl-CoA -> NAD + (3S)-3-Hydroxyadipyl-CoA in the cytosol. (S)-3-hydroxyacyl-CoA:NAD+ oxidoreductase (EC 1.1.1.35), encoded by NODE_1_2612441_2610255 or NODE_1_1003059_1000918.
- H2O + 5-Carboxy-2-pentenoyl-CoA <-> H+ + (3S)-3-Hydroxyadipyl-CoA in the cytosol. (3S)-3-hydroxyacyl-CoA hydro-lyase (EC 4.2.1.17), encoded by NODE_1_2612441_2610255 or NODE_1_1003059_1000918.
- ATP + CoA + fa1 -> PPi + AMP + fa1coa in the cytosol. FACOAL140(ISO) (EC 6.2.1.3), encoded by NODE_1_369356_367674.
- ATP + CoA + fa4 -> PPi + AMP + fa4coa in the cytosol. FACOAL150(anteiso) (EC 6.2.1.3), encoded by NODE_1_369356_367674.
- ATP + CoA + fa3 -> PPi + AMP + fa3coa in the cytosol. FACOAL150(ISO) (EC 6.2.1.3), encoded by NODE_1_369356_367674.
- ATP + CoA + fa6 -> PPi + AMP + fa6coa in the cytosol. FACOAL160(ISO) (EC 6.2.1.3), encoded by NODE_1_369356_367674.
- ATP + CoA + fa12 -> PPi + AMP + fa12coa in the cytosol. FACOAL170(anteiso) (EC 6.2.1.3), encoded by NODE_1_369356_367674.
- ATP + CoA + fa11 -> PPi + AMP + fa11coa in the cytosol. FACOAL170(ISO) (EC 6.2.1.3), encoded by NODE_1_369356_367674.
- ATP + CoA + Myristic acid -> PPi + H+ + AMP + Myristoyl-CoA in the cytosol. acyl-coenzyme A ligase (EC 6.2.1.3), encoded by NODE_1_369356_367674.
- (S)-3-Hydroxyacyl-CoA <-> H2O + trans-2-Enoyl-CoA in the cytosol. (3S)-3-Hydroxyacyl-CoA hydro-lyase (EC 4.2.1.17), encoded by NODE_1_2612441_2610255 or NODE_1_1003059_1000918.
- (R)-3-Hydroxyacyl-CoA <-> H2O + cis-2,3-Dehydroacyl-CoA in the cytosol. (3R)-3-Hydroxyacyl-CoA hydro-lyase (EC 4.2.1.17), encoded by NODE_1_2612441_2610255 or NODE_1_1003059_1000918.
- 3-Hydroxy-OPC8-CoA <-> H2O + trans-2-Enoyl-OPC8-CoA in the cytosol. rxn07679 (EC 4.2.1.17), encoded by NODE_1_2612441_2610255 or NODE_1_1003059_1000918.
- 3-Hydroxy-OPC6-CoA <-> H2O + trans-2-Enoyl-OPC6-CoA in the cytosol. rxn07683 (EC 4.2.1.17), encoded by NODE_1_2612441_2610255 or NODE_1_1003059_1000918.
- 3-Hydroxy-OPC4-CoA <-> H2O + trans-2-Enoyl-OPC4-CoA in the cytosol. rxn07687 (EC 4.2.1.17), encoded by NODE_1_2612441_2610255 or NODE_1_1003059_1000918.
- H2O + (2E)-5-Methylhexa-2,4-dienoyl-CoA <-> 3-Hydroxy-5-methylhex-4-enoyl-CoA in the cytosol. 3-hydroxy-5-methylhex-4-enoyl-CoA hydro-lyase (EC 4.2.1.17), encoded by NODE_1_2612441_2610255 or NODE_1_1003059_1000918.
- NAD + 3-Hydroxy-5-methylhex-4-enoyl-CoA <-> H+ + NADH + 5-Methyl-3-oxo-4-hexenoyl-CoA in the cytosol. 3-hydroxy-5-methylhex-4-enoyl-CoA:NAD+ oxidoreductase (EC 1.1.1.35), encoded by NODE_1_2612441_2610255 or NODE_1_1003059_1000918.
- (S)-3-Hydroxyoctadecanoyl-CoA <-> H2O + (2E)-Octadecenoyl-CoA in the cytosol. 3-hydroxyacyl-CoA dehydratase (3-hydroxyoctadecanoyl-CoA) (EC 4.2.1.17), encoded by NODE_1_2612441_2610255 or NODE_1_1003059_1000918.
- ATP [cytosol] + CoA [cytosol] + H+ [extracellular space] + Decanoate [extracellular space] -> PPi [cytosol] + 2 H+ [cytosol] + AMP [cytosol] + Decanoyl-CoA [cytosol]. fatty-acid-CoA ligase (decanoate transport via vectoral Co-A coupling) (EC 6.2.1.3), encoded by NODE_1_369356_367674.
- ATP [cytosol] + CoA [cytosol] + H+ [extracellular space] + ddca [extracellular space] -> PPi [cytosol] + 2 H+ [cytosol] + AMP [cytosol] + Lauroyl-CoA [cytosol]. fatty-acid-CoA ligase (dodecanoate transport via vectoral Co-A coupling) (EC 6.2.1.3), encoded by NODE_1_369356_367674.
- ATP [cytosol] + CoA [cytosol] + H+ [extracellular space] + Myristic acid [extracellular space] -> PPi [cytosol] + 2 H+ [cytosol] + AMP [cytosol] + Myristoyl-CoA [cytosol]. fatty-acid-CoA ligase (tetradecanoate transport via vectoral Co-A coupling) (EC 6.2.1.3), encoded by NODE_1_369356_367674.
- ATP [cytosol] + CoA [cytosol] + H+ [extracellular space] + tetradecenoate [extracellular space] -> PPi [cytosol] + H+ [cytosol] + AMP [cytosol] + Tetradecenoyl-CoA [cytosol]. fatty-acid-CoA ligase (tetradecenoate transport via vectoral Co-A coupling) (EC 6.2.1.3), encoded by NODE_1_369356_367674.
- Tetradecenoyl-CoA -> H+ + (2E)-Tetradecenoyl-CoA in the cytosol. tetradecenoyl-coa cis-trans isomerization (EC 5.3.3.8), encoded by NODE_1_2612441_2610255 or NODE_1_1003059_1000918.
- ATP [cytosol] + CoA [cytosol] + H+ [extracellular space] + Palmitate [extracellular space] -> PPi [cytosol] + 2 H+ [cytosol] + AMP [cytosol] + Palmitoyl-CoA [cytosol]. fatty-acid-CoA ligase (hexadecanoate transport via vectoral Co-A coupling) (EC 6.2.1.3), encoded by NODE_1_369356_367674.
- ATP [cytosol] + CoA [cytosol] + H+ [extracellular space] + hexadecenoate [extracellular space] -> PPi [cytosol] + H+ [cytosol] + AMP [cytosol] + Hexadecenoyl-CoA [cytosol]. fatty-acid-CoA ligase (hexadecenoate transport via vectoral Co-A coupling) (EC 6.2.1.3), encoded by NODE_1_369356_367674.
- Hexadecenoyl-CoA -> H+ + (2E)-Hexadecenoyl-CoA in the cytosol. hexadecenoyl-coa cis-trans isomerization (EC 5.3.3.8), encoded by NODE_1_2612441_2610255 or NODE_1_1003059_1000918.
- ATP [cytosol] + CoA [cytosol] + H+ [extracellular space] + ocdca [extracellular space] -> PPi [cytosol] + 2 H+ [cytosol] + AMP [cytosol] + strcoa [cytosol]. fatty-acid-CoA ligase (octadecanoate transport via vectoral Co-A coupling) (EC 6.2.1.3), encoded by NODE_1_369356_367674.
- ATP [cytosol] + CoA [cytosol] + H+ [extracellular space] + octadecenoate [extracellular space] -> PPi [cytosol] + H+ [cytosol] + AMP [cytosol] + Octadecenoyl-CoA [cytosol]. fatty-acid-CoA ligase (octadecenoate transport via vectoral Co-A coupling) (EC 6.2.1.3), encoded by NODE_1_369356_367674.
- Octadecenoyl-CoA -> (2E)-Octadecenoyl-CoA in the cytosol. Octadecenoyl-coa cis-trans isomerization (EC 5.3.3.8), encoded by NODE_1_2612441_2610255 or NODE_1_1003059_1000918.
- ATP [cytosol] + CoA [cytosol] + H+ [extracellular space] + Hexanoate [extracellular space] -> PPi [cytosol] + 2 H+ [cytosol] + AMP [cytosol] + Hexanoyl-CoA [cytosol]. fatty-acid-CoA ligase (hexanoate transport via vectoral Co-A coupling) (EC 6.2.1.3), encoded by NODE_1_369356_367674.
- ATP [cytosol] + CoA [cytosol] + H+ [extracellular space] + octanoate [extracellular space] -> PPi [cytosol] + 2 H+ [cytosol] + AMP [cytosol] + Octanoyl-CoA [cytosol]. fatty-acid-CoA ligase (octanoate transport via vectoral Co-A coupling) (EC 6.2.1.3), encoded by NODE_1_369356_367674.
- NAD + (S)-3-Hydroxyoctadecanoyl-CoA -> H+ + NADH + 3-Oxostearoyl-CoA in the cytosol. 3-hydroxyacyl-CoA dehydrogenase (3-oxooctadecanoyl-CoA) (EC 1.1.1.35), encoded by NODE_1_2612441_2610255 or NODE_1_1003059_1000918.
- CoA + 3-Oxostearoyl-CoA -> H+ + Acetyl-CoA + Palmitoyl-CoA in the cytosol. 3-ketoacyl-CoA thiolase (EC 2.3.1.16), encoded by NODE_1_1004369_1003062 or NODE_1_2610242_2609082 or NODE_1_875269_876444 or NODE_1_1499623_1498448.
- ATP + CoA + octanoate -> PPi + H+ + AMP + Octanoyl-CoA in the cytosol. octanoyl-CoA ligase (EC 6.2.1.3), encoded by NODE_1_369356_367674.
- ATP + CoA + octadecynoate -> PPi + AMP + Octadecynoyl-CoA in the cytosol. fatty-acid--CoA ligase (octadecynoate) (EC 6.2.1.3), encoded by NODE_1_369356_367674.
- ATP + CoA + ocdca -> PPi + H+ + AMP + strcoa in the cytosol. acyl-coenzyme A ligase (EC 6.2.1.3), encoded by NODE_1_369356_367674.
- ATP + CoA + ddca -> PPi + H+ + AMP + Lauroyl-CoA in the cytosol. acyl-coenzyme A ligase (EC 6.2.1.3), encoded by NODE_1_369356_367674.
- ATP + CoA + Decanoate -> PPi + H+ + AMP + Decanoyl-CoA in the cytosol. fatty-acid--CoA ligase (decanoate), peroxisomal (EC 6.2.1.3), encoded by NODE_1_369356_367674.
- ATP + CoA + Fatty acid (Iso-C16:1) <-> PPi + H+ + AMP + Iso-C16:1 CoA in the cytosol. fatty-acid--CoA ligase (Iso-C16:1) (EC 6.2.1.3), encoded by NODE_1_369356_367674.
- ATP + CoA + Fatty acid (Anteiso-C17:1) <-> PPi + H+ + AMP + Anteiso-C17:1 CoA in the cytosol. fatty-acid--CoA ligase (anteiso-C17:1) (EC 6.2.1.3), encoded by NODE_1_369356_367674.
- ATP + CoA + Fatty acid (Iso-C17:1) <-> PPi + H+ + AMP + Iso-C17:1 CoA in the cytosol. fatty-acid--CoA ligase (Iso-C17:1) (EC 6.2.1.3), encoded by NODE_1_369356_367674.
- ATP + CoA + fa1 -> PPi + AMP + Iso-C14:0 CoA in the cytosol. fatty-acid--CoA ligase (Iso-C14:0) (EC 6.2.1.3), encoded by NODE_1_369356_367674.
- ATP + CoA + fa4 -> PPi + AMP + Anteiso-C15:0 CoA in the cytosol. fatty-acid--CoA ligase (anteiso-C15:0) (EC 6.2.1.3), encoded by NODE_1_369356_367674.
- ATP + CoA + fa3 -> PPi + AMP + Iso-C15:0 CoA in the cytosol. fatty-acid--CoA ligase (Iso-C15:0) (EC 6.2.1.3), encoded by NODE_1_369356_367674.
- ATP + CoA + fa6 -> PPi + AMP + Iso-C16:0 CoA in the cytosol. fatty-acid--CoA ligase (Iso-C16:0) (EC 6.2.1.3), encoded by NODE_1_369356_367674.
- ATP + CoA + fa11 -> PPi + AMP + Iso-C17:0 CoA in the cytosol. fatty-acid--CoA ligase (Iso-C17:0) (EC 6.2.1.3), encoded by NODE_1_369356_367674.
- ATP + CoA + Oleate -> PPi + H+ + AMP + cis-octadec-9-enoyl-coa in the cytosol. acyl coa transferase (c18:1(c9)) (EC 6.2.1.3), encoded by NODE_1_369356_367674.
- NAD + (2R)-3-hydroxy-2-methylpropanoate <-> H+ + NADH + (2S)-2-methyl-3-oxopropanoate in the cytosol. 3-Hydroxy-2-methylpropanoate:NAD+ oxidoreductase (EC 1.1.1.35), encoded by NODE_1_2612441_2610255 or NODE_1_1003059_1000918.

Subsystem: oleate beta-oxidation